Pathway: Nicotinate and nicotinamide metabolism - Synechocystis sp. PCC 6803 GT-I
KEGG pathway syt00760
Organism: Synechocystis sp. PCC 6803 GT-I (Prokaryotes > Bacteria > Cyanobacteriota > Synechocystis)
Genes are placed on KEGG's reference pathway by orthology. The organism may not use every step.
Class: Metabolism > Metabolism of cofactors and vitamins

NAD biosynthesis, aspartate => quinolinate => NAD (module M00115, complete in this genome)
1. L-Aspartate => Iminoaspartate. L-Aspartate + Oxygen <=> Iminoaspartate + Hydrogen peroxide (R00481, EC 1.4.3.16). Catalysed by L-aspartate oxidase: nadB (SYNGTI_2964).
2. Iminoaspartate => Quinolinate. Quinolinate + 2 H2O + Orthophosphate <=> Iminoaspartate + Glycerone phosphate (R04292, EC 2.5.1.72). Catalysed by quinolinate synthase: nadA (SYNGTI_2980).
3. Quinolinate => Nicotinate D-ribonucleotide. Nicotinate D-ribonucleotide + Diphosphate + CO2 <=> Quinolinate + 5-Phospho-alpha-D-ribose 1-diphosphate (R03348, EC 2.4.2.19). Catalysed by nicotinate-nucleotide pyrophosphorylase (carboxylating): nadC (SYNGTI_1821).
4. Nicotinate D-ribonucleotide <=> Deamino-NAD+. ATP + Nicotinate D-ribonucleotide <=> Diphosphate + Deamino-NAD+ (R03005, EC 2.7.7.1, 2.7.7.18). Catalysed by nicotinate-nucleotide adenylyltransferase: nadD (SYNGTI_0698); bifunctional NMN adenylyltransferase/nudix hydrolase: slr0787 (SYNGTI_2729).
5. Deamino-NAD+ => NAD+. ATP + Deamino-NAD+ + L-Glutamine + H2O <=> AMP + Diphosphate + NAD+ + L-Glutamate (R00257, EC 6.3.5.1). Catalysed by NAD+ synthase (glutamine-hydrolysing): nadE (SYNGTI_1811).

Further reactions
  Succinate semialdehyde => Succinate. Succinate semialdehyde + NAD+ + H2O <=> Succinate + NADH + H+ (R00713, EC 1.2.1.16). Catalysed by succinate-semialdehyde dehydrogenase / glutarate-semialdehyde dehydrogenase: gabD (SYNGTI_2125).
  Succinate semialdehyde => Succinate. Succinate semialdehyde + NADP+ + H2O <=> Succinate + NADPH + H+ (R00714, EC 1.2.1.16, 1.2.1.79). Catalysed by succinate-semialdehyde dehydrogenase / glutarate-semialdehyde dehydrogenase: gabD.
  Nicotinate D-ribonucleotide => Nicotinate D-ribonucleoside. Nicotinate D-ribonucleotide + H2O <=> Nicotinate D-ribonucleoside + Orthophosphate (R03346, EC 3.1.3.5). Catalysed by 5'/3'-nucleotidase: surE (SYNGTI_0906), surE (SYNGTI_3121); 5'-nucleotidase / UDP-sugar diphosphatase: slr0306 (SYNGTI_2709).
  Nicotinamide D-ribonucleotide <=> NAD+. ATP + Nicotinamide D-ribonucleotide <=> Diphosphate + NAD+ (R00137, EC 2.7.7.1, 2.7.7.18). Catalysed by nicotinate-nucleotide adenylyltransferase: nadD; bifunctional NMN adenylyltransferase/nudix hydrolase: slr0787.
  NAD+ => NADP+. ATP + NAD+ <=> ADP + NADP+ (R00104, EC 2.7.1.23). Catalysed by NAD+ kinase: ppnK (SYNGTI_1446), slr0400 (SYNGTI_1958).
  NAD+ <=> NADP+. NADPH + NAD+ + H+ <=> NADP+ + NADH + H+ (R13176, EC 7.1.1.1). Catalysed by proton-translocating NAD(P)+ transhydrogenase subunit alpha: pntA (SYNGTI_0962); proton-translocating NAD(P)+ transhydrogenase subunit beta: pntB (SYNGTI_0966).
  Nicotinamide D-ribonucleotide <=> Nicotinamide. Nicotinamide D-ribonucleotide + Diphosphate <=> Nicotinamide + 5-Phospho-alpha-D-ribose 1-diphosphate (R01271, EC 2.4.2.12). Catalysed by nicotinamide phosphoribosyltransferase: slr0788 (SYNGTI_2730).
  Nicotinamide D-ribonucleotide => Nicotinamide-beta-riboside. Nicotinamide D-ribonucleotide + H2O <=> Nicotinamide-beta-riboside + Orthophosphate (R02323, EC 3.1.3.5). Catalysed by 5'/3'-nucleotidase: surE; 5'-nucleotidase / UDP-sugar diphosphatase: slr0306.

Modules complete in this genome
  NAD biosynthesis, aspartate => quinolinate => NAD (M00115)
